TBepi4208_SEED_model (joshamilton/Hamilton_acI_2017): Reactions with no subsystem (part 1 of 2)
Organism: an organism or community that the file does not name
188 reactions and 121 genes.

1. aminopeptidase
   H+ + H2O + met-L-ala-L ⇌ L-Methionine + L-Alanine  (cytosol_0)
   Genes: (TBepi4208_CDS_1580 or TBepi4208_CDS_1003) or TBepi4208_CDS_1072

2. aminopeptidase
   H2O + ala-L-Thr-L ⇌ L-Threonine + L-Alanine  (cytosol_0)
   Genes: TBepi4208_CDS_1072 or (TBepi4208_CDS_1580 or TBepi4208_CDS_1003)

3. aminopeptidase
   H2O + ala-L-glu-L ⇌ L-Glutamate + L-Alanine  (cytosol_0)
   Genes: TBepi4208_CDS_1072 or (TBepi4208_CDS_1580 or TBepi4208_CDS_1003)

4. aminopeptidase
   H2O + gly-glu-L ⇌ L-Glutamate + Glycine  (cytosol_0)
   Genes: TBepi4208_CDS_1072 or (TBepi4208_CDS_1580 or TBepi4208_CDS_1003)

5. 4-Hydroxy-L-glutamate:2-oxoglutarate aminotransferase, EC 2.6.1.23
   4-Hydroxy-L-glutamate + 2-Oxoglutarate ⇌ 4-Hydroxy-2-oxoglutarate + L-Glutamate  (cytosol_0)
   Genes: TBepi4208_CDS_1243

6. 10-Formyltetrahydrofolate:L-glutamate ligase (ADP-forming), EC 6.3.2.17
   10-Formyltetrahydrofolate + ATP + L-Glutamate → H+ + Phosphate + ADP + 10-Formyl-THF-L-glutamate  (cytosol_0)
   Genes: TBepi4208_CDS_1334 and TBepi4208_CDS_1334

7. GramNegativeBiomass auto biomass
   0.010648 Dianteisoheptadecanoylphosphatidylglycerol + 0.00309647 FAD + 0.00309647 2-Demethylmenaquinone 8 + 0.241799 L-Isoleucine + 0.50987 Glycine + 0.010648 Diisoheptadecanoylphosphatidylethanolamine + 0.00309647 NADP + 0.427934 L-Alanine + Protein biosynthesis + 0.0761465 L-Cysteine + 0.010648 Diisoheptadecanoylphosphatidylglycerol + 0.00309647 Zn2+ + 0.0250106 core oligosaccharide lipid A + 35.5403 H2O + 0.127801 L-Methionine + 0.154519 L-Phenylalanine + 0.0160207 dGTP + 0.0250106 Peptidoglycan polymer (n subunits) + 0.120677 L-Tyrosine + 0.00309647 CoA + 0.010648 Dianteisoheptadecanoylphosphatidylethanolamine + 0.00309647 Siroheme + 0.135407 GTP + 0.00309647 Cl- + 0.00309647 5-Methyltetrahydrofolate + 0.184355 L-Proline + 0.0908319 UTP + 0.00309647 Tetrahydrofolate + 0.00309647 Cu2+ + 0.352233 L-Valine + 0.010648 Stearoylcardiolipin (B. subtilis) + 0.00309647 10-Formyltetrahydrofolate + 0.375389 L-Leucine + 0.00309647 Spermidine + 0.00309647 Mn2+ + 0.00309647 Mg + 0.200831 L-Aspartate + 0.211073 L-Threonine + 0.285438 L-Lysine + 0.00309647 Putrescine + 0.00309647 Sulfate + 0.010648 Phosphatidylglycerol dioctadecanoyl + 0.010648 Isoheptadecanoylcardiolipin (B. subtilis) + 0.0792636 L-Histidine + 0.0472019 L-Tryptophan + RNA transcription + 0.00309647 TPP + 0.200831 L-Asparagine + 0.0250106 Bactoprenyl diphosphate + 0.179456 L-Serine + 0.219088 L-Glutamine + DNA replication + 0.00309647 Riboflavin + 0.00309647 Ca2+ + 0.0160207 dCTP + 0.00309647 Fe2+ + 0.010648 Anteisoheptadecanoylcardiolipin (B. subtilis) + 0.00309647 GSH + 0.00309647 Pyridoxal phosphate + 0.00309647 NAD + 0.00309647 Calomide + 0.00309647 Menaquinone 8 + 0.0160207 TTP + 0.00309647 Co2+ + 0.00309647 K+ + 0.0160207 dATP + 0.00309647 Ubiquinone-8 + 40.1102 ATP + 0.00309647 fe3 + 0.00309647 ACP + 0.00309647 S-Adenosyl-L-methionine + 0.0841036 CTP + 0.010648 phosphatidylethanolamine dioctadecanoyl + 0.246697 L-Arginine + 0.00309647 Heme + 0.219088 L-Glutamate → 40 ADP + 0.0250106 Peptidoglycan polymer (n-1 subunits) + 0.00309647 Dimethylbenzimidazole + 40 H+ + 0.00309647 Cobinamide + 0.00309647 apo-ACP + Biomass + 0.484601 PPi + 39.9969 Phosphate  (cytosol_0)

8. Peptidoglycan subunit synthesis
   Peptidoglycan polymer (n-1 subunits) + Undecaprenyl-diphospho-N-acetylmuramoyl--N-acetylglucosamine-L-ala-D-glu-meso-2-6-diaminopimeloyl-D-ala-D-ala ⇌ Bactoprenyl diphosphate + Peptidoglycan polymer (n subunits)  (cytosol_0)
   Genes: TBepi4208_CDS_1450

9. Teichoic acid (glucose substituted) export, EC 3.6.3.40
   Peptidoglycan polymer (n-1 subunits) + Prenol-45n teichoic acid-glucose substituted ⇌ glycerol teichoic acid (n=45), linked, glucose substituted + Undecaprenylphosphate  (cytosol_0)
   Genes: TBepi4208_CDS_351 and unknown gene

10. Teichoic acid (unsubstituted) export, EC 3.6.3.40
   Peptidoglycan polymer (n-1 subunits) + Prenol-45n teichoic acid ⇌ glycerol teichoic acid (n=45), linked, unsubstituted + Undecaprenylphosphate  (cytosol_0)
   Genes: TBepi4208_CDS_351 and unknown gene

11. Teichoic acid (D-alanine substituted) export, EC 3.6.3.40
   Peptidoglycan polymer (n-1 subunits) + Prenol-45n teichoic acid-alanine substituted ⇌ glycerol teichoic acid (n=45), linked, D-ala substituted + Undecaprenylphosphate  (cytosol_0)
   Genes: TBepi4208_CDS_351 and unknown gene

12. aminopeptidase, EC 3.4.13.18
   gly-asp-L + H2O ⇌ L-Aspartate + Glycine  (cytosol_0)
   Genes: TBepi4208_CDS_1072 or (TBepi4208_CDS_1580 or TBepi4208_CDS_1003)

13. Gly-Cys aminopeptidase, EC 3.4.11.2
   Gly-Cys + H2O ⇌ L-Cysteine + Glycine  (cytosol_0)
   Genes: TBepi4208_CDS_1072 or (TBepi4208_CDS_1580 or TBepi4208_CDS_1003)

14. aminopeptidase
   gly-asn-L + H2O ⇌ L-Asparagine + Glycine  (cytosol_0)
   Genes: TBepi4208_CDS_1072 or (TBepi4208_CDS_1580 or TBepi4208_CDS_1003)

15. Gly-Leu aminopeptidase, EC 3.4.11.2
   Gly-Leu + H2O ⇌ L-Leucine + Glycine  (cytosol_0)
   Genes: TBepi4208_CDS_1072 or (TBepi4208_CDS_1580 or TBepi4208_CDS_1003)

16. aminopeptidase, EC 3.4.13.18
   H2O + L-alanylglycine ⇌ L-Alanine + Glycine  (cytosol_0)
   Genes: TBepi4208_CDS_1072 or (TBepi4208_CDS_1580 or TBepi4208_CDS_1003)

17. aminopeptidase, EC 3.4.13.18
   H2O + Gly-Gln ⇌ L-Glutamine + Glycine  (cytosol_0)
   Genes: TBepi4208_CDS_1072 or (TBepi4208_CDS_1580 or TBepi4208_CDS_1003)

18. Gly-Phe aminopeptidase, EC 3.4.11.2
   Gly-Phe + H2O ⇌ L-Phenylalanine + Glycine  (cytosol_0)
   Genes: TBepi4208_CDS_1072 or (TBepi4208_CDS_1580 or TBepi4208_CDS_1003)

19. Gly-Try aminopeptidase, EC 3.4.11.2
   H2O + Gly-Tyr ⇌ L-Tyrosine + Glycine  (cytosol_0)
   Genes: TBepi4208_CDS_1072 or (TBepi4208_CDS_1580 or TBepi4208_CDS_1003)

20. aminopeptidase, EC 3.4.13.18
   Gly-Met + H2O ⇌ L-Methionine + Glycine  (cytosol_0)
   Genes: TBepi4208_CDS_1072 or (TBepi4208_CDS_1580 or TBepi4208_CDS_1003)

21. thiazole phosphate synthesis
   ATP + 1-deoxy-D-xylulose5-phosphate + L-Tyrosine + L-Cysteine → 4-Hydroxy-benzylalcohol + AMP + 4-Methyl-5--2-phosphoethyl-thiazole + L-Alanine + H2O + CO2 + PPi  (cytosol_0)
   Genes: TBepi4208_CDS_1015 and unknown gene and TBepi4208_CDS_1194 and unknown genes

22. aminopeptidase, EC 3.4.13.18
   H2O + ala-L-asp-L ⇌ L-Aspartate + L-Alanine  (cytosol_0)
   Genes: TBepi4208_CDS_1072 or (TBepi4208_CDS_1580 or TBepi4208_CDS_1003)

23. aminopeptidase, EC 3.4.13.18
   H2O + Ala-His ⇌ L-Histidine + L-Alanine  (cytosol_0)
   Genes: TBepi4208_CDS_1072 or (TBepi4208_CDS_1580 or TBepi4208_CDS_1003)

24. aminopeptidase, EC 3.4.13.18
   H2O + Ala-Gln ⇌ L-Glutamine + L-Alanine  (cytosol_0)
   Genes: TBepi4208_CDS_1072 or (TBepi4208_CDS_1580 or TBepi4208_CDS_1003)

25. 10-methyl-trans-undec-2-enoyl-ACP:NAD+ oxidoreductase (A-specific), EC 1.3.1.0
   H+ + NADH + 10-methyl-trans-undec-2-enoyl-ACP → NAD + 10-methyl-undecanoyl-ACP  (cytosol_0)
   Genes: TBepi4208_CDS_1929

26. 10-methyl-undecanoyl-ACP:malonyl-[acyl-carrier-protein] C-acyltransferase (decarboxylating), EC 2.3.1.0
   H+ + Malonyl-acyl-carrierprotein- + 10-methyl-undecanoyl-ACP → 12-methyl-3-oxo-tridecanoyl-ACP + ACP + CO2  (cytosol_0)
   Genes: TBepi4208_CDS_1190 and TBepi4208_CDS_1188

27. 2-methylpropionyl-CoA:[acyl-carrier-protein] transferase, EC 2.3.1.0
   ACP + Isobutyryl-CoA ⇌ CoA + isobutyryl-ACP  (cytosol_0)
   Genes: TBepi4208_CDS_1191

28. 2-methylpropionyl-ACP:malonyl-[acyl-carrier-protein] C-acyltransferase (decarboxylating), EC 2.3.1.0
   H+ + Malonyl-acyl-carrierprotein- + isobutyryl-ACP → ACP + CO2 + 4-methyl-3-oxo-pentanoyl-ACP  (cytosol_0)
   Genes: TBepi4208_CDS_1190 and TBepi4208_CDS_1188

29. 13-methyl-tetra-decanoyl-ACP:[acyl-carrier-protein] transferase, EC 2.3.1.0
   13-methyl-tetra-decanoyl-ACP + CoA ⇌ ACP + fa3coa  (cytosol_0)
   Genes: TBepi4208_CDS_1191

30. isopentadecanoyl-1-acylglycerol-3-phosphate O-acyltransferase, EC 2.3.1.51
   1-isopentadecanoyl-sn-glycerol 3-phosphate + fa3coa → 1,2-diisopentadecanoyl-sn-glycerol 3-phosphate + CoA  (cytosol_0)
   Genes: TBepi4208_CDS_1347 or TBepi4208_CDS_1172

31. isopentadecanoyl-phosphatidate cytidylyltransferase, EC 2.7.7.41
   1,2-diisopentadecanoyl-sn-glycerol 3-phosphate + CTP ⇌ PPi + CDP-1,2-diisopentadecanoylglycerol  (cytosol_0)
   Genes: TBepi4208_CDS_1299

32. isopentadecanoyl-CDPdiacylglycerol:sn-glycerol-3-phosphate 3-phosphatidyltransferase, EC 2.7.8.5
   Glycerol-3-phosphate + CDP-1,2-diisopentadecanoylglycerol ⇌ Diisopentadecanoylphosphatidylglycerophosphate + CMP  (cytosol_0)
   Genes: TBepi4208_CDS_1691 or TBepi4208_CDS_1962

33. 14-methyl-hexa-decanoyl-ACP:[acyl-carrier-protein] transferase, EC 2.3.1.0
   14-methyl-hexa-decanoyl-ACP + CoA ⇌ fa12coa + ACP  (cytosol_0)
   Genes: TBepi4208_CDS_1191

34. anteisoheptadecanoyl-1-acylglycerol-3-phosphate O-acyltransferase, EC 2.3.1.51
   1-anteisoheptadecanoyl-sn-glycerol 3-phosphate + fa12coa → 1,2-dianteisoheptadecanoyl-sn-glycerol 3-phosphate + CoA  (cytosol_0)
   Genes: TBepi4208_CDS_1347 or TBepi4208_CDS_1172

35. anteisoheptadecanoyl-phosphatidate cytidylyltransferase, EC 2.7.7.41
   1,2-dianteisoheptadecanoyl-sn-glycerol 3-phosphate + CTP ⇌ CDP-1,2-dianteisoheptadecanoylglycerol + PPi  (cytosol_0)
   Genes: TBepi4208_CDS_1299

36. anteisoheptadecanoyl-CDPdiacylglycerol:sn-glycerol-3-phosphate 3-phosphatidyltransferase, EC 2.7.8.5
   CDP-1,2-dianteisoheptadecanoylglycerol + Glycerol-3-phosphate ⇌ Dianteisoheptadecanoylphosphatidylglycerophosphate + CMP  (cytosol_0)
   Genes: TBepi4208_CDS_1691 or TBepi4208_CDS_1962

37. stearyl-ACP:[acyl-carrier-protein] transferase, EC 2.3.1.3
   Octodecanoyl-ACP + CoA ⇌ ACP + strcoa  (cytosol_0)
   Genes: TBepi4208_CDS_1191

38. stearoyl-1-acylglycerol-3-phosphate O-acyltransferase, EC 2.3.1.51
   1-octadecanoyl-sn-glycerol 3-phosphate + strcoa → 1,2-dioctadecanoyl-sn-glycerol 3-phosphate + CoA  (cytosol_0)
   Genes: TBepi4208_CDS_1347 or TBepi4208_CDS_1172

39. CDP-diacylglycerol synthetase (n-C18:0), EC 2.7.7.41
   1,2-dioctadecanoyl-sn-glycerol 3-phosphate + CTP ⇌ CDP-1,2-dioctadecanoylglycerol + PPi  (cytosol_0)
   Genes: TBepi4208_CDS_1299

40. Phosphatidylglycerol synthase (n-C18:0), EC 2.7.8.5
   CDP-1,2-dioctadecanoylglycerol + Glycerol-3-phosphate ⇌ Phosphatidylglycerophosphate dioctadecanoyl + CMP  (cytosol_0)
   Genes: TBepi4208_CDS_1691 or TBepi4208_CDS_1962

41. 3-methylbutanoyl-CoA:[acyl-carrier-protein] transferase, EC 2.3.1.0
   ACP + Isovaleryl-CoA ⇌ isovaleryl-ACP + CoA  (cytosol_0)
   Genes: TBepi4208_CDS_1191

42. 3-methylbutanoyl-ACP:malonyl-[acyl-carrier-protein] C-acyltransferase (decarboxylating), EC 2.3.1.0
   H+ + isovaleryl-ACP + Malonyl-acyl-carrierprotein- → 5-methyl-3-oxo-hexanoyl-ACP + ACP + CO2  (cytosol_0)
   Genes: TBepi4208_CDS_1190 and TBepi4208_CDS_1188

43. 14-methyl-pentadecanoyl-ACP:[acyl-carrier-protein] transferase, EC 2.3.1.0
   14-methyl-pentadecanoyl-ACP + CoA ⇌ ACP + fa6coa  (cytosol_0)
   Genes: TBepi4208_CDS_1191

44. isohexadecanoyl-1-acylglycerol-3-phosphate O-acyltransferase, EC 2.3.1.51
   1-isohexadecanoyl-sn-glycerol 3-phosphate + fa6coa → 1,2-diisohexadecanoyl-sn-glycerol 3-phosphate + CoA  (cytosol_0)
   Genes: TBepi4208_CDS_1347 or TBepi4208_CDS_1172

45. isohexadecanoyl-phosphatidate cytidylyltransferase, EC 2.7.7.41
   1,2-diisohexadecanoyl-sn-glycerol 3-phosphate + CTP ⇌ CDP-1,2-diisohexadecanoylglycerol + PPi  (cytosol_0)
   Genes: TBepi4208_CDS_1299

46. isohexadecanoyl-CDPdiacylglycerol:sn-glycerol-3-phosphate 3-phosphatidyltransferase, EC 2.7.8.5
   CDP-1,2-diisohexadecanoylglycerol + Glycerol-3-phosphate ⇌ Diisohexadecanoylphosphatidylglycerophosphate + CMP  (cytosol_0)
   Genes: TBepi4208_CDS_1691 or TBepi4208_CDS_1962

47. 12-methyl-tridecanoyl-ACP:[acyl-carrier-protein] transferase, EC 2.3.1.0
   12-methyl-tridecanoyl-ACP + CoA ⇌ ACP + fa1coa  (cytosol_0)
   Genes: TBepi4208_CDS_1191

48. isotetradecanoyl-1-acylglycerol-3-phosphate O-acyltransferase, EC 2.3.1.51
   1-isotetradecanoyl-sn-glycerol 3-phosphate + fa1coa → CoA + 1,2-diisotetradecanoyl-sn-glycerol 3-phosphate  (cytosol_0)
   Genes: TBepi4208_CDS_1347 or TBepi4208_CDS_1172

49. isotetradecanoyl-phosphatidate cytidylyltransferase, EC 2.7.7.41
   1,2-diisotetradecanoyl-sn-glycerol 3-phosphate + CTP ⇌ CDP-1,2-diisotetradecanoylglycerol + PPi  (cytosol_0)
   Genes: TBepi4208_CDS_1299

50. isotetradecanoyl-CDPdiacylglycerol:sn-glycerol-3-phosphate 3-phosphatidyltransferase, EC 2.7.8.5
   Glycerol-3-phosphate + CDP-1,2-diisotetradecanoylglycerol ⇌ Diisotetradecanoylphosphatidylglycerophosphate + CMP  (cytosol_0)
   Genes: TBepi4208_CDS_1691 or TBepi4208_CDS_1962

51. 12-methyl-tetra-decanoyl-ACP:[acyl-carrier-protein] transferase, EC 2.3.1.0
   12-methyl-tetra-decanoyl-ACP + CoA ⇌ ACP + fa4coa  (cytosol_0)
   Genes: TBepi4208_CDS_1191

52. anteisopentadecanoyl-1-acylglycerol-3-phosphate O-acyltransferase, EC 2.3.1.51
   fa4coa + 1-anteisopentadecanoyl-sn-glycerol 3-phosphate → 1,2-dianteisopentadecanoyl-sn-glycerol 3-phosphate + CoA  (cytosol_0)
   Genes: TBepi4208_CDS_1347 or TBepi4208_CDS_1172

53. anteisopentadecanoyl-phosphatidate cytidylyltransferase, EC 2.7.7.41
   1,2-dianteisopentadecanoyl-sn-glycerol 3-phosphate + CTP ⇌ PPi + CDP-1,2-dianteisopentadecanoylglycerol  (cytosol_0)
   Genes: TBepi4208_CDS_1299

54. anteisopentadecanoyl-CDPdiacylglycerol:sn-glycerol-3-phosphate 3-phosphatidyltransferase, EC 2.7.8.5
   Glycerol-3-phosphate + CDP-1,2-dianteisopentadecanoylglycerol ⇌ Dianteisopentadecanoylphosphatidylglycerophosphate + CMP  (cytosol_0)
   Genes: TBepi4208_CDS_1691 or TBepi4208_CDS_1962

55. 2-methylbutanoyl-CoA:[acyl-carrier-protein] transferase, EC 2.3.1.0
   ACP + 2-Methylbutyryl-CoA ⇌ 2-methylbutyryl-ACP + CoA  (cytosol_0)
   Genes: TBepi4208_CDS_1191

56. 4-methyl-3-oxo-hexanoyl-ACP:malonyl-[acyl-carrier-protein] C-acyltransferase (decarboxylating), EC 2.3.1.0
   H+ + 2-methylbutyryl-ACP + Malonyl-acyl-carrierprotein- → 4-methyl-3-oxo-hexanoyl-ACP + ACP + CO2  (cytosol_0)
   Genes: TBepi4208_CDS_1190 and TBepi4208_CDS_1188

57. tetradecanoyl-ACP:[acyl-carrier-protein] transferase, EC 2.3.1.1
   CoA + Myristoyl-ACP ⇌ ACP + Myristoyl-CoA  (cytosol_0)
   Genes: TBepi4208_CDS_1191

58. myristoyl-1-acylglycerol-3-phosphate O-acyltransferase, EC 2.3.1.51
   1-tetradecanoyl-sn-glycerol 3-phosphate + Myristoyl-CoA → 1,2-ditetradecanoyl-sn-glycerol 3-phosphate + CoA  (cytosol_0)
   Genes: TBepi4208_CDS_1347 or TBepi4208_CDS_1172

59. CDP-diacylglycerol synthetase (n-C14:0), EC 2.7.7.41
   1,2-ditetradecanoyl-sn-glycerol 3-phosphate + CTP ⇌ CDP-1,2-ditetradecanoylglycerol + PPi  (cytosol_0)
   Genes: TBepi4208_CDS_1299

60. Phosphatidylglycerol synthase (n-C14:0), EC 2.7.8.5
   CDP-1,2-ditetradecanoylglycerol + Glycerol-3-phosphate ⇌ Phosphatidylglycerophosphate ditetradecanoyl + CMP  (cytosol_0)
   Genes: TBepi4208_CDS_1691 or TBepi4208_CDS_1962

61. 15-methyl-hexa-decanoyl-ACP:[acyl-carrier-protein] transferase, EC 2.3.1.0
   15-methyl-hexa-decanoyl-ACP + CoA ⇌ ACP + fa11coa  (cytosol_0)
   Genes: TBepi4208_CDS_1191

62. isoheptadecanoyl-1-acylglycerol-3-phosphate O-acyltransferase, EC 2.3.1.51
   fa11coa + 1-isoheptadecanoyl-sn-glycerol 3-phosphate → 1,2-diisoheptadecanoyl-sn-glycerol 3-phosphate + CoA  (cytosol_0)
   Genes: TBepi4208_CDS_1347 or TBepi4208_CDS_1172

63. isoheptadecanoyl-phosphatidate cytidylyltransferase, EC 2.7.7.41
   1,2-diisoheptadecanoyl-sn-glycerol 3-phosphate + CTP ⇌ CDP-1,2-diisoheptadecanoylglycerol + PPi  (cytosol_0)
   Genes: TBepi4208_CDS_1299

64. isoheptadecanoyl-CDPdiacylglycerol:sn-glycerol-3-phosphate 3-phosphatidyltransferase, EC 2.7.8.5
   CDP-1,2-diisoheptadecanoylglycerol + Glycerol-3-phosphate ⇌ Diisoheptadecanoylphosphatidylglycerophosphate + CMP  (cytosol_0)
   Genes: TBepi4208_CDS_1691 or TBepi4208_CDS_1962

65. 4-methyl-3-oxo-hexanoyl-ACP:NADP+ oxidoreductase, EC 1.1.1.0
   4-methyl-3-oxo-hexanoyl-ACP + H+ + NADPH ⇌ NADP + 4-methyl-3-hydroxy-hexanoyl-ACP  (cytosol_0)
   Genes: TBepi4208_CDS_1930 or TBepi4208_CDS_1706 or TBepi4208_CDS_1208

66. 5-methyl-3-oxo-hexanoyl-ACP:NADP+ oxidoreductase, EC 1.1.1.0
   5-methyl-3-oxo-hexanoyl-ACP + H+ + NADPH ⇌ NADP + 5-methyl-3-hydroxy-hexanoyl-ACP  (cytosol_0)
   Genes: TBepi4208_CDS_1930 or TBepi4208_CDS_1706 or TBepi4208_CDS_1208

67. 4-methyl-3-oxo-pentanoyl-ACP:NADP+ oxidoreductase, EC 1.1.1.0
   H+ + 4-methyl-3-oxo-pentanoyl-ACP + NADPH ⇌ NADP + 4-methyl-3-hydroxy-pentanoyl-ACP  (cytosol_0)
   Genes: TBepi4208_CDS_1930 or TBepi4208_CDS_1706 or TBepi4208_CDS_1208

68. 12-methyl-3-oxo-tridecanoyl-ACP:NADP+ oxidoreductase, EC 1.1.1.0
   12-methyl-3-oxo-tridecanoyl-ACP + H+ + NADPH ⇌ NADP + 12-methyl-3-hydroxy-tridecanoyl-ACP  (cytosol_0)
   Genes: TBepi4208_CDS_1930 or TBepi4208_CDS_1706 or TBepi4208_CDS_1208

69. NCAIR synthetase and NCAIR mutase
   ATP + AIR + H2CO3 → 5'-Phosphoribosyl-4-carboxy-5-aminoimidazole + H+ + Phosphate + ADP  (cytosol_0)
   Genes: TBepi4208_CDS_1801 and TBepi4208_CDS_1800

70. 3-Oxooctodecanoyl-ACP:malonyl-[acyl-carrier-protein] C-acyltransferase (decarboxylating), EC 2.3.1.0
   H+ + hexadecanoyl-acp + Malonyl-acyl-carrierprotein- → ACP + CO2 + 3-Oxooctodecanoyl-ACP  (cytosol_0)
   Genes: TBepi4208_CDS_1190 and TBepi4208_CDS_1188

71. 3-Hydroxyoctodecanoyl-ACP:NADP+ oxidoreductase, EC 1.1.1.0
   H+ + 3-Oxooctodecanoyl-ACP + NADPH ⇌ NADP + 3-Hydroxyoctodecanoyl-ACP  (cytosol_0)
   Genes: TBepi4208_CDS_1930 or TBepi4208_CDS_1706 or TBepi4208_CDS_1208

72. 2-Methyl-3-oxopropanoate:NAD+ oxidoreductase (CoA-propanoylating), EC 1.2.1.27
   3-Oxo-2-methylpropanoate + NAD + CoA ⇌ Propionyl-CoA + CO2 + NADH  (cytosol_0)
   Genes: TBepi4208_CDS_1033

73. D-Glucose-6-phosphate ketol-isomerase, EC 5.3.1.9
   D-glucose-6-phosphate ⇌ D-fructose-6-phosphate  (cytosol_0)
   Genes: TBepi4208_CDS_1823

74. D-Mannose-6-phosphate ketol-isomerase, EC 5.3.1.8
   D-mannose-6-phosphate ⇌ D-fructose-6-phosphate  (cytosol_0)
   Genes: TBepi4208_CDS_1836

75. NAD kinase (dTTP), EC 2.7.1.23
   TTP + NAD ⇌ NADP + dTDP  (cytosol_0)
   Genes: TBepi4208_CDS_2021

76. 12-methyl-trans-tetra-dec-2-enoyl-ACP:NAD+ oxidoreductase (A-specific), EC 1.3.1.0
   H+ + NADH + 12-methyl-trans-tetra-dec-2-enoyl-ACP → 12-methyl-tetra-decanoyl-ACP + NAD  (cytosol_0)
   Genes: TBepi4208_CDS_1929

77. 12-methyl-tetra-decanoyl-ACP:malonyl-[acyl-carrier-protein] C-acyltransferase (decarboxylating), EC 2.3.1.0
   12-methyl-tetra-decanoyl-ACP + H+ + Malonyl-acyl-carrierprotein- → ACP + CO2 + 14-methyl-3-oxo-hexa-decanoyl-ACP  (cytosol_0)
   Genes: TBepi4208_CDS_1190 and TBepi4208_CDS_1188

78. 14-methyl-3-oxo-hexa-decanoyl-ACP:NADP+ oxidoreductase, EC 1.1.1.0
   H+ + 14-methyl-3-oxo-hexa-decanoyl-ACP + NADPH ⇌ 14-methyl-3-hydroxy-hexa-decanoyl-ACP + NADP  (cytosol_0)
   Genes: TBepi4208_CDS_1930 or TBepi4208_CDS_1706 or TBepi4208_CDS_1208

79. myristoyl-lipoteichoic acid synthesis (n=24), linked, N-acetylglucosamine substituted, EC 2.7.8.-
   Myristoyllipoteichoic acid (n=24), linked, unsubstituted + 24 UDP-N-acetylglucosamine ⇌ 24 UDP + Myristoyllipoteichoic acid (n=24), linked, N-acetyl-D-glucosamine  (cytosol_0)
   Genes: TBepi4208_CDS_1258

80. rxn03931, EC 3.7.1.-
   H2O + DKDI → H+ + DKH  (cytosol_0)
   Genes: TBepi4208_CDS_329 or TBepi4208_CDS_1039

81. ATP:5-dehydro-2-deoxy-D-gluconate 6-phosphotransferase, EC 2.7.1.92
   ATP + DKH ⇌ DKHP + ADP  (cytosol_0)
   Genes: TBepi4208_CDS_36 and TBepi4208_CDS_1035

82. Protein biosynthesis
   → Protein biosynthesis  (cytosol_0)
   Genes: TBepi4208_CDS_1626 and unknown genes and TBepi4208_CDS_1446 and TBepi4208_CDS_1017 and unknown genes and TBepi4208_CDS_1308 and unknown genes and TBepi4208_CDS_1923 and unknown gene and TBepi4208_CDS_1857 and unknown gene and TBepi4208_CDS_1284 and TBepi4208_CDS_1303 and unknown genes and TBepi4208_CDS_1924 and TBepi4208_CDS_1864 and TBepi4208_CDS_1917 and unknown genes and TBepi4208_CDS_1810 and TBepi4208_CDS_1058 and unknown gene and TBepi4208_CDS_1498 and unknown genes and TBepi4208_CDS_1166 and TBepi4208_CDS_1927 and TBepi4208_CDS_158 and TBepi4208_CDS_1926 and TBepi4208_CDS_1594 and unknown genes and TBepi4208_CDS_1448 and unknown genes and TBepi4208_CDS_1600 and unknown gene and TBepi4208_CDS_1994 and unknown genes and TBepi4208_CDS_1865 and unknown gene and TBepi4208_CDS_1811 and TBepi4208_CDS_1806 and TBepi4208_CDS_979 and TBepi4208_CDS_1863 and TBepi4208_CDS_1333 and unknown gene and TBepi4208_CDS_2028 and unknown genes and TBepi4208_CDS_1280 and unknown genes and TBepi4208_CDS_1445 and unknown gene and TBepi4208_CDS_1109 and unknown genes and TBepi4208_CDS_1320 and unknown gene and TBepi4208_CDS_638 and TBepi4208_CDS_1858

83. anteisoheptadecanoyl-lipoteichoic acid synthesis (n=24), linked, N-acetylglucosamine substituted, EC 2.7.8.-
   24 UDP-N-acetylglucosamine + Anteisoheptadecanoyllipoteichoic acid (n=24), linked, unsubstituted ⇌ 24 UDP + Anteisoheptadecanoyllipoteichoic acid (n=24), linked, N-acetyl-D-glucosamine  (cytosol_0)
   Genes: TBepi4208_CDS_1258

84. trans-Octodec-2-enoyl-ACP:NAD+ oxidoreductase (A-specific), EC 1.3.1.0
   H+ + NADH + trans-Octodec-2-enoyl-ACP → Octodecanoyl-ACP + NAD  (cytosol_0)
   Genes: TBepi4208_CDS_1929

85. DNA replication
   → DNA replication  (cytosol_0)
   Genes: (TBepi4208_CDS_1504 or TBepi4208_CDS_1505) and TBepi4208_CDS_1503 and unknown genes and TBepi4208_CDS_1281 and (TBepi4208_CDS_1620 or TBepi4208_CDS_1596) and TBepi4208_CDS_1158 and TBepi4208_CDS_1447 and TBepi4208_CDS_1957 and unknown gene and TBepi4208_CDS_1472 and TBepi4208_CDS_1956 and TBepi4208_CDS_1104 and TBepi4208_CDS_1499 and unknown genes and TBepi4208_CDS_1765 and TBepi4208_CDS_1500 and TBepi4208_CDS_1056 and unknown gene and TBepi4208_CDS_1196 and TBepi4208_CDS_1105

86. 13-methyl-trans-tetra-dec-2-enoyl-ACP:NAD+ oxidoreductase (A-specific), EC 1.3.1.0
   H+ + NADH + 13-methyl-trans-tetra-dec-2-enoyl-ACP → 13-methyl-tetra-decanoyl-ACP + NAD  (cytosol_0)
   Genes: TBepi4208_CDS_1929

87. 13-methyl-tetra-decanoyl-ACP:malonyl-[acyl-carrier-protein] C-acyltransferase (decarboxylating), EC 2.3.1.0
   13-methyl-tetra-decanoyl-ACP + H+ + Malonyl-acyl-carrierprotein- → 15-methyl-3-oxo-hexa-decanoyl-ACP + ACP + CO2  (cytosol_0)
   Genes: TBepi4208_CDS_1190 and TBepi4208_CDS_1188